AGORA2 Escherichia coli KTE167: Histidine metabolism
Organism: Escherichia coli KTE167
16 reactions and 18 genes.

- ATP + 5-Phospho-alpha-D-ribose 1-diphosphate => Diphosphate + 1-(5-Phosphoribosyl)-ATP in the cytosol. ATP phosphoribosyltransferase (EC 2.4.2.17), encoded by 1169398.3.2016_1.peg.
- H2O + 1-(5-Phosphoribosyl)-ATP => H+ + Diphosphate + 1-(5-Phosphoribosyl)-AMP in the cytosol. phosphoribosyl-ATP pyrophosphatase (EC 3.6.1.31), encoded by 1169398.3.2023_5_4.peg.
- H2O + 1-(5-Phosphoribosyl)-AMP => 1-(5-Phosphoribosyl)-5-[(5-phosphoribosylamino)methylideneamino]imidazole-4-carboxamide in the cytosol. phosphoribosyl-AMP cyclohydrolase (EC 3.5.4.19), encoded by 1169398.3.2023_5_4.peg.
- 1-(5-Phosphoribosyl)-5-[(5-phosphoribosylamino)methylideneamino]imidazole-4-carboxamide <=> 5-[(5-phospho-1-deoxyribulos-1-ylamino)methylideneamino]-1-(5-phosphoribosyl)imidazole-4-carboxamide in the cytosol. 1-(5-phosphoribosyl)-5-[(5-phosphoribosylamino)methylideneamino)imidazole-4-carboxamide isomerase (EC 5.3.1.16), encoded by 1169398.3.2021_6.peg.
- L-glutamine + 5-[(5-phospho-1-deoxyribulos-1-ylamino)methylideneamino]-1-(5-phosphoribosyl)imidazole-4-carboxamide => 5-Amino-1-(5-Phospho-D-ribosyl)imidazole-4-carboxamide + D-erythro-1-(Imidazol-4-yl)glycerol 3-phosphate + L-glutamate + H+ in the cytosol. Imidazole-glycerol-3-phosphate synthase (EC 2.4.2.-), encoded by 1169398.3.2020_7.peg.
- D-erythro-1-(Imidazol-4-yl)glycerol 3-phosphate => H2O + 3-(Imidazol-4-yl)-2-oxopropyl phosphate in the cytosol. imidazoleglycerol-phosphate dehydratase (EC 4.2.1.19), encoded by 1169398.3.2019_11_8.peg.
- 2-Oxoglutarate + L-Histidinol phosphate <=> L-glutamate + 3-(Imidazol-4-yl)-2-oxopropyl phosphate in the cytosol. Histidinol-phosphate aminotransferase (EC 2.6.1.9), encoded by 1169398.3.2018_9.peg.
- N-Formimidoyl-L-glutamate + H2O + H+ => Formamide + L-glutamate in the cytosol. formimidoylglutamase (EC 3.5.3.8), encoded by WKM_RS03555.
- H2O + L-Histidinol phosphate => L-Histidinol + phosphate in the cytosol. histidinol-phosphatase (EC 3.1.3.15), encoded by 1169398.3.2019_11_8.peg.
- H2O + L-Histidinol + 2 NAD+ => 3 H+ + L-histidine + 2 NADH in the cytosol. histidinol dehydrogenase (EC 1.1.1.23), encoded by 1169398.3.2017_15.peg.
- H+ + L-histidine => CO2 + Histamine in the cytosol. Histidine Decarboxylase (EC 4.1.1.22, 4.1.1.28), encoded by WKM_RS03810 or WP_001005579.1.
- L-Histidinol + NAD+ <=> H+ + L-Histidinal + NADH in the cytosol. L-histidinol:NAD+ oxidoreductase, encoded by (WP_001297912.1 or WKM_RS13680) or (WP_001297912.1 or WKM_RS13680).
- H2O + L-Histidinal + NAD+ => 2 H+ + L-histidine + NADH in the cytosol. L-histidinal:NAD+ oxidoreductase, encoded by (WP_001297912.1 or WKM_RS13680) or (WP_001297912.1 or WKM_RS13680).
- H2O + imidazole-4-acetaldehyde + NAD+ => 2 H+ + imidazol-4-ylacetate + NADH in the cytosol. Imidazole Acetaldeyde Dehydrogenase (EC 1.2.1.3), encoded by WP_000115964.1 or WP_000183973.1 or WP_001075697.1 or WP_000153502.1.
- H2O + Indole-3-acetamide => indole-3-acetate + Ammonium in the cytosol. iad[c] amidohydrolase (EC 3.5.1.4), encoded by WKM_RS02620.
- H2O + N-Formyl-L-aspartate <=> L-aspartate + Formate in the cytosol. N-Formyl-L-aspartate amidohydrolase, encoded by WKM_RS15765.